One subsystem of ecModel_batch (SysBioChalmers/EnzymeConstrained_humanModels), a genome-scale metabolic model of Homo sapiens: 30 reactions and 20 genes.
The model file names no subsystems; reactions are grouped by the subsystem or pathway that their identifiers have in BiGG, VMH, KEGG or MetaCyc, so a group may be only a fragment of its pathway.

1. (No1)
   2 H+ [cytosol] + HMG-CoA [cytosol] + 2 NADPH [cytosol] + 0.0120773 prot_P04035 [extracellular] -> (R)-mevalonate [cytosol] + CoA [cytosol] + 2 NADP+ [cytosol]
   Genes: HMGCR

2. (No1)
   (R)-mevalonate [cytosol] + ATP [cytosol] + 1.26839e-05 prot_Q03426 [extracellular] -> (R)-5-phosphomevalonate [cytosol] + ADP [cytosol]
   Genes: MVK

3. (reversible) (No1)
   (R)-5-phosphomevalonate [cytosol] + ATP [cytosol] + 8.16993e-05 prot_Q15126 [extracellular] -> (R)-5-diphosphomevalonate [cytosol] + ADP [cytosol]
   Genes: PMVK

4. (No1)
   (R)-5-diphosphomevalonate [cytosol] + ADP [cytosol] + 7.12251e-05 prot_Q15126 [extracellular] -> (R)-5-phosphomevalonate [cytosol] + ATP [cytosol]
   Genes: PMVK

5. (arm)
   isopentenyl-pPP -> pmet_HMR_1454  (cytosol)
   Genes: IDI1 or IDI2

6. (arm)
   14-demethyllanosterol + H+ + NADPH + O2 -> pmet_HMR_1490  (cytosol)
   Genes: MSMO1 or FAXDC2

7. (arm)
   4alpha-hydroxymethyl-4beta-methyl-5alpha-cholesta-8,24-dien-3beta-ol + H+ + NADPH + O2 -> pmet_HMR_1493  (cytosol)
   Genes: MSMO1 or FAXDC2

8. (arm)
   4alpha-formyl-4beta-methyl-5alpha-cholesta-8,24-dien-3beta-ol + H+ + NADPH + O2 -> pmet_HMR_1494  (cytosol)
   Genes: MSMO1 or FAXDC2

9. (arm)
   4alpha-carboxy-4beta-methyl-5alpha-cholesta-8,24-dien-3beta-ol + NADP+ -> pmet_HMR_1495  (cytosol)
   Genes: NSDHL or MAGEA2B

10. (No1)
   4alpha-carboxy-4beta-methyl-5alpha-cholesta-8,24-dien-3beta-ol [cytosol] + NAD+ [cytosol] + 1.52877e-07 prot_Q15738 [extracellular] -> 3-keto-4-methylzymosterol [cytosol] + CO2 [cytosol] + H+ [cytosol] + NADH [cytosol]
   Genes: NSDHL

11. (No1)
   3-keto-4-methylzymosterol [cytosol] + 3 H+ [cytosol] + NADP+ [cytosol] + 4.78927e-05 prot_P56937 [extracellular] -> 4alpha-methylzymosterol [cytosol] + NADPH [cytosol]
   Genes: HSD17B7

12. (arm)
   4alpha-methylzymosterol + H+ + NADPH + O2 -> pmet_HMR_1502  (cytosol)
   Genes: MSMO1 or FAXDC2

13. (reversible) (No1)
   4alpha-methylzymosterol [cytosol] + NADPH [cytosol] + 0.000380518 prot_P56937 [extracellular] -> 3-keto-4-methylzymosterol [cytosol] + 3 H+ [cytosol] + NADP+ [cytosol]
   Genes: HSD17B7

14. (arm)
   4alpha-hydroxymethyl-5alpha-cholesta-8,24-dien-3beta-ol + H+ + NADPH + O2 -> pmet_HMR_1503  (cytosol)
   Genes: MSMO1 or FAXDC2

15. (arm)
   4alpha-formyl-5alpha-cholesta-8,24-dien-3beta-ol + H+ + NADPH + O2 -> pmet_HMR_1504  (cytosol)
   Genes: MSMO1 or FAXDC2

16. (No1)
   4alpha-carboxy-5alpha-cholesta-8,24-dien-3beta-ol [cytosol] + NADP+ [cytosol] + 1.10668e-06 prot_Q15738 [extracellular] -> 5alpha-cholesta-8,24-dien-3-one [cytosol] + CO2 [cytosol] + H+ [cytosol] + NADPH [cytosol]
   Genes: NSDHL

17. (No1)
   5alpha-cholesta-8,24-dien-3-one [cytosol] + H+ [cytosol] + NADPH [cytosol] + 0.000380518 prot_P56937 [extracellular] -> NADP+ [cytosol] + zymosterol [cytosol]
   Genes: HSD17B7

18. (No1)
   zymosterol [cytosol] + 0.000656685 prot_Q15125 [extracellular] -> 5alpha-cholesta-7,24-dien-3beta-ol [cytosol]
   Genes: EBP

19. (No1)
   5alpha-cholesta-7,24-dien-3beta-ol [cytosol] + H+ [cytosol] + NADPH [cytosol] + O2 [cytosol] + 0.000793651 prot_O75845 [extracellular] -> 7-dehydrodesmosterol [cytosol] + 2 H2O [cytosol] + NADP+ [cytosol]
   Genes: SC5D

20. (No1)
   7-dehydrodesmosterol [cytosol] + H+ [cytosol] + NADPH [cytosol] + 0.505472 prot_Q9UBM7 [extracellular] -> desmosterol [cytosol] + NADP+ [cytosol]
   Genes: DHCR7

21. (No1)
   desmosterol [cytosol] + H+ [cytosol] + NADPH [cytosol] + 0.00162443 prot_Q15392 [extracellular] -> cholesterol [cytosol] + NADP+ [cytosol]
   Genes: DHCR24

22. (No1)
   PPi [cytosol] + presqualene-PP [cytosol] + 8.41751e-05 prot_P37268 [extracellular] -> 2 farnesyl-PP [cytosol]
   Genes: FDFT1

23. (reversible) (No1)
   2 farnesyl-PP [cytosol] + 8.41751e-05 prot_P37268 [extracellular] -> PPi [cytosol] + presqualene-PP [cytosol]
   Genes: FDFT1

24. (No1)
   H+ [cytosol] + NADPH [cytosol] + presqualene-PP [cytosol] + 0.000581125 prot_P37268 [extracellular] -> NADP+ [cytosol] + PPi [cytosol] + squalene [cytosol]
   Genes: FDFT1

25. (No1)
   H+ [cytosol] + NADPH [cytosol] + O2 [cytosol] + squalene [cytosol] + 0.0151791 prot_Q14534 [extracellular] -> H2O [cytosol] + NADP+ [cytosol] + squalene 2,3-oxide [cytosol]
   Genes: SQLE

26. (No1)
   squalene 2,3-oxide [cytosol] + 6.8144e-05 prot_P48449 [extracellular] -> lanosterol [cytosol]
   Genes: LSS

27. (No1)
   H+ [cytosol] + lanosterol [cytosol] + NADPH [cytosol] + O2 [cytosol] + 0.0440917 prot_Q16850 [extracellular] -> 4,4-dimethyl-14alpha-hydroxymethyl-5alpha-cholesta-8,24-dien-3beta-ol [cytosol] + H2O [cytosol] + NADP+ [cytosol]
   Genes: CYP51A1

28. (No1)
   4,4-dimethyl-14alpha-hydroxymethyl-5alpha-cholesta-8,24-dien-3beta-ol [cytosol] + H+ [cytosol] + NADPH [cytosol] + O2 [cytosol] + 0.0440917 prot_Q16850 [extracellular] -> 4,4-dimethyl-14alpha-formyl-5alpha-cholesta-8,24-dien-3beta-ol [cytosol] + 2 H2O [cytosol] + NADP+ [cytosol]
   Genes: CYP51A1

29. (No1)
   4,4-dimethyl-14alpha-formyl-5alpha-cholesta-8,24-dien-3beta-ol [cytosol] + H+ [cytosol] + NADPH [cytosol] + O2 [cytosol] + 0.0440917 prot_Q16850 [extracellular] -> 4,4-dimethyl-5alpha-cholesta-8,14,24-trien-3beta-ol [cytosol] + formate [cytosol] + H2O [cytosol] + NADP+ [cytosol]
   Genes: CYP51A1

30. (arm)
   4,4-dimethyl-5alpha-cholesta-8,14,24-trien-3beta-ol + H+ + NADPH -> pmet_HMR_1484  (cytosol)
   Genes: LBR or TM7SF2

Subsystem: Cholesterol biosynthesis 1 (Bloch pathway)